Mycobacterium_tuberculosis_SEED_model (slillington/Mtb_inhibition): Pyruvate metabolism
Organism: Mycobacterium tuberculosis
3 reactions and 6 genes.
The model file names no subsystems; reactions are grouped by the subsystem or pathway that their identifiers have in BiGG, VMH, KEGG or MetaCyc, so a group may be only a fragment of its pathway.

- H2O + Acetyl-CoA + Glyoxalate -> CoA + H+ + L-Malate in the cytosol_0. acetyl CoA glyoxylate C acetyltransferase thioester hydrolysing carboxymethyl forming (EC 2.3.3.9, 4.1.3.2), encoded by BKU49_RS09555 or WP_003409271.1.
- FAD + H+ + L-Malate <-> Oxaloacetate + FADH2 in the cytosol_0. (S)-Malate:(acceptor) oxidoreductase (EC 1.1.5.4), encoded by BKU49_RS14925 or WP_003414545.1.
- NAD + L-Malate -> NADH + CO2 + Pyruvate in the cytosol_0. S malate NAD plus oxidoreductase decarboxylating (EC 1.1.1.38, 1.1.1.39), encoded by WP_003899273.1 or BKU49_RS12210.

Genes: BKU49_RS14925, WP_003414545.1, WP_003899273.1, BKU49_RS12210, BKU49_RS09555, WP_003409271.1